525371.3 (emmamglass/ProbioticsAndWomensHealth), a genome-scale metabolic model of Pseudoroseomonas cervicalis ATCC 49957: subsystems with one or two reactions
The model file names no subsystems; reactions are grouped by the subsystem or pathway that their identifiers have in BiGG, VMH, KEGG or MetaCyc, so a group may be only a fragment of its pathway.
Identifiers like rmuc:FOB66_10225 are KEGG genes, often of other species, which seem to stand in for this genome's matching genes.

- CoA + NAD + Pyruvate ⇌ CO2 + NADH + Acetyl-CoA in the cytosol. Pyruvate Dehydrogenase (EC 1.2.1.-, 1.2.1.M10, 1.2.4.1), encoded by rmuc:FOB66_10225 or rmuc:FOB66_10205 or acr:Acry_2013 or miv:C4E04_07040 or ros:CTJ15_08410 or pls:VT03_16690 or ros:CTJ15_14665 or scg:SCI_0939 or rmuc:FOB66_10210 or acr:Acry_2821.
Subsystem: pyruvate fermentation to acetate and lactate I

- NAD + CoA + 2-Oxoglutarate ⇌ Succinyl-CoA + NADH + CO2 in the cytosol. 2-Oxoglutarate dehydrogenase complex (EC 1.2.1.M9, 1.2.4.2, 1.8.1.4), encoded by rmuc:FOB66_10225 or rgi:RGI145_15965 or pls:VT03_16690 or ros:CTJ15_14665 or rmuc:FOB66_04490.
Subsystem: superpathway of cytosolic glycolysis (plants), pyruvate dehydrogenase and TCA cycle

- 3-Oxostearoyl-CoA + NADPH + H+ ⇌ 3-Hydroxystearoyl-CoA + NADP in the cytosol. rxn07573 (EC 1.1.1.-), encoded by hhf:E2K99_25060 or rgi:RGI145_09985 or bvv:BHK69_17080 or pms:KNP414_06812 or ais:BUW96_28340 or bvv:BHK69_14240 or hyh:D3Y59_07045 or brk:CWS35_00445 or mup:A0256_22195 or amyb:BKN51_35155 or moc:BB934_40350 or boh:AKI39_12260 or shum:STHU_07090 or hqi:H9L05_06265 or shum:STHU_11890 or ppuj:E2566_17920 or cmag:CBW24_17025 or rrd:RradSPS_2980 or tti:THITH_04725 or ros:CTJ15_06045 or siw:GH266_08450 or maad:AZF01_17500.
Subsystem: Biosynthesis of unsaturated fatty acids

- 3-Dimethylallyl-4-hydroxyphenylpyruvate + O2 → 3-Dimethylallyl-4-hydroxymandelic acid + CO2 in the cytosol. rxn04579 (EC 1.13.11.83), encoded by ngv:CDO52_02235.
- O2 + 3-Dimethylallyl-4-hydroxymandelic acid → 3-Dimethylallyl-4-hydroxybenzoate + H2O + CO2 in the cytosol. rxn07160 (EC 1.13.12.23), encoded by ngv:CDO52_02235.
Subsystem: Novobiocin biosynthesis

- Gallate + O2 → 2-Pyrone-4,6-dicarboxylate + H2O + H+ in the cytosol. Gallate:oxygen 3,4-oxidoreductase (decyclizing) (EC 1.13.11.3), encoded by xau:Xaut_2688 or xau:Xaut_2689.
Subsystem: gallate degradation II

- Demethylphosphinothricin + Acetyl-CoA ⇌ N-Adpt + CoA + H+ in the cytosol. acetyl-CoA:demethylphosphinothricin N-acetyltransferase (EC 2.3.1.-, 2.3.1.183), encoded by pmob:HG718_07830 or svc:STVA_27230 or ag:CAA35093 or sast:CD934_19325 or sdx:C4B68_23120.
- Ciliatine + Pyruvate ⇌ Phosphonoacetaldehyde + L-Alanine in the cytosol. (2-Aminoethyl)phosphonate:pyruvate aminotransferase (EC 2.6.1.37), encoded by rmuc:FOB66_06125.
Subsystem: Phosphonate and phosphinate metabolism

- Penam + H2O ⇌ 6-Aminopenicillanate + Carboxylic acid in the cytosol. Penicillin amidohydrolase (EC 3.5.1.11), encoded by rgi:RGI145_08835 or mey:TM49_04095.
- ACV + O2 → Isopenicillin N + 2 H2O in the cytosol. rxn03327 (EC 1.21.3.1), encoded by psuu:Psuf_059690.
Subsystem: Penicillin and cephalosporin biosynthesis

- 3-Hydroxybutanoyl-CoA ⇌ H2O + Crotonyl-CoA in the cytosol. Atech2 (EC 4.2.1.119, 4.2.1.17, 4.2.1.55), encoded by dex:HWD60_13890 or amv:ACMV_14970 or rmuc:FOB66_06635.
Subsystem: unsaturated, even numbered fatty acid beta-oxidation

- GDP-mannose + Dolichyl phosphate + H+ ⇌ Dolichyl phosphate D-mannose + GDP in the cytosol. GDPmannose:dolichyl-phosphate O-beta-D-mannosyltransferase (EC 2.4.1.83), encoded by rmuc:FOB66_03715 or rgi:RGI145_08555 or oai:OLEAN_C32750 or hadh:FRZ61_20810.
Subsystem: N-Glycan biosynthesis

- UDP-N-acetylglucosamine + Undecaprenylphosphate ⇌ Undecaprenyl diphospho N-acetyl-glucosamine + UMP in the cytosol. Udp-N-Acetyl-D-Glucosamine:Undecaprenyl-Phosphate N-Acetyl-D-Glucosamine Phosphotransferase (EC 2.7.8.33), encoded by bun:Bun01g_12450 or rgi:RGI145_02935.
Subsystem: enterobacterial common antigen biosynthesis

- 15(S)-HPETE + 2 GSH → Oxidized glutathione + 15(S)-HETE + H2O in the cytosol. Glutathione: 15-HPETE oxidoreductase (EC 1.11.1.9), encoded by rpx:Rpdx1_1721 or rce:RC1_1379.
- 5(S)-HPETE + 2 GSH → 5-HETE + H2O + Oxidized glutathione in the cytosol. Glutathione: 5-HPETE oxidoreductase (EC 1.11.1.9), encoded by rpx:Rpdx1_1721 or rce:RC1_1379.
Subsystem: Arachidonic acid metabolism

- Plasmenylethanolamine + H2O ⇌ 2-Acyl-1-(1-alkenyl)-sn-glycero-3-phosphate + H+ + Aminoethanol in the cytosol. R07385 (EC 3.1.4.4), encoded by ppul:RO07_21795 or pve:UC34_13150 or rgi:RGI145_03110.
Subsystem: Ether lipid metabolism

- NH3 + Toxopyrimidine → (4-amino-2-methylpyrimidin-5-yl)methanaminium + H2O + H+ in the cytosol. 4-amino-5-aminomethyl-2-methylpyrimidine aminohydrolase (EC 3.5.99.2), encoded by ros:CTJ15_12210 or har:HEAR0910.
Subsystem: base-degraded thiamine salvage

- Molybdopterin + ATP ⇌ 5'-O-{[({[(5aR,8R,9aR)-2-amino-4-oxo-6-sulfanyl-7-sulfido-3,5,5a,8,9a,10-hexahydro-4H-pyrano[3,2-g]pteridin-8-yl]methoxy}phosphinato)oxy]phosphinato}adenosine + PPi in the cytosol. ATP:molybdopterin adenylyltransferase (EC 2.7.7.75), encoded by hol:HORIV_60920 or rpne:NCTC8284_03738 or rgi:RGI145_14515.
- Molybdate + 5'-O-{[({[(5aR,8R,9aR)-2-amino-4-oxo-6-sulfanyl-7-sulfido-3,5,5a,8,9a,10-hexahydro-4H-pyrano[3,2-g]pteridin-8-yl]methoxy}phosphinato)oxy]phosphinato}adenosine + H+ ⇌ Mo-molybdopterin + H2O + AMP in the cytosol. Adenylyl-Molybdopterin:Molybdate Molybdate Transferase (Amp-Forming) (EC 2.10.1.1), encoded by mes:Meso_2433 or aai:AARI_04680 or ssal:SPISAL_00235 or malg:MALG_02815 or ros:CTJ15_10045 or lxl:KDY119_02433 or dde:Dde_3228 or rmuc:FOB66_10140 or iva:Isova_2221.
Subsystem: molybdenum cofactor biosynthesis

- ribose-5-phosphate + Aminofructose 6-phosphate ⇌ Iminoerythrose 4-phosphate + Sedoheptulose7-phosphate in the cytosol. 1-deoxy-1-imino-D-erythrose 4-phosphate synthase (EC 2.2.1.1), encoded by apv:Apar_0129 or rgi:RGI145_07010.
Subsystem: Biosynthesis of ansamycins

- D-fructose-6-phosphate + Glyceraldehyde3-phosphate ⇌ D-Erythrose4-phosphate + D-Xylulose5-phosphate in the cytosol. Transketolase, Putative (EC 2.2.1.1), encoded by apv:Apar_0129 or rgi:RGI145_07010.
- Glycerone-phosphate + D-Erythrose4-phosphate ⇌ Sedoheptulose 1,7-bisphosphate in the cytosol. Sedoheptulose 1,7-Bisphosphate D-Glyceraldehyde-3-Phosphate-Lyase (EC 4.1.2.-, 4.1.2.13), encoded by rmuc:FOB66_12695.
Subsystem: Carbon fixation in photosynthetic organisms

- Glu-tRNA(Gln) + H2O + ATP + L-Glutamine ⇌ Gln-tRNA(Gln) + ADP + Phosphate + L-Glutamate + H+ in the cytosol. Glu-Trna(Gln):L-Glutamine Amido-Ligase(Adp-Forming) (EC 6.3.5.7), encoded by rgi:RGI145_07850 or ros:CTJ15_16520 or rgi:RGI145_07845 or rgi:RGI145_07840 or rmuc:FOB66_07955 or rsp:RSP_3369.
- Asn-tRNA(Asn) + ADP + Phosphate + L-Glutamate + 2 H+ ⇌ Asp-tRNA(Asn) + H2O + ATP + L-Glutamine in the cytosol. Asp-tRNA(Asn):L-glutamine amido-ligase (ADP-forming) (EC 6.3.5.6), encoded by rgi:RGI145_07850 or ros:CTJ15_16520 or rgi:RGI145_07845 or rgi:RGI145_07840 or rmuc:FOB66_07955 or rsp:RSP_3369.
Subsystem: Aminoacyl-tRNA biosynthesis

- D-Arginine + 2-Oxo acid ⇌ 2-Oxo-5-guanidinopentanoate + D-Amino acid in the cytosol. D-Arginine:2-oxoglutarate aminotransferase (EC 2.6.1.21), encoded by shum:STHU_25910 or rmuc:FOB66_10770.
- D-Ornithine + 2-Oxo acid ⇌ 2-Oxo-5-aminovalerate + D-Amino acid in the cytosol. D-Ornithine:2-oxoglutarate aminotransferase (EC 2.6.1.21), encoded by shum:STHU_25910 or rmuc:FOB66_10770.
Subsystem: D-Arginine and D-ornithine metabolism

- (2-Naphthyl)methanol + NAD ⇌ 2-Naphthaldehyde + NADH + H+ in the cytosol. Alcohol:Nad+ Oxidoreductase (EC 1.1.1.1), encoded by srd:SD10_00115 or rle:pRL90098 or hma:pNG7103 or pca:Pcar_2506 or acr:Acry_0843 or btrm:SAMEA390648701043.
- 1-Naphthalenemethanol + NAD ⇌ 1-Naphthaldehyde + NADH + H+ in the cytosol. 1-Hydroxymethylnaphthalene:Nad+ Oxidoreductase (EC 1.1.1.1), encoded by srd:SD10_00115 or rle:pRL90098 or hma:pNG7103 or pca:Pcar_2506 or acr:Acry_0843 or btrm:SAMEA390648701043.
Subsystem: Naphthalene degradation

- O-Acetyl-L-serine + Selenide ⇌ Selenocysteine + Acetate in the cytosol. O3-Acetyl-L-serine acetate-lyase (adding hydrogen sulfide) (EC 2.5.1.47), encoded by pfla:Pflav_073950 or rgi:RGI145_03920 or rmuc:FOB66_07915 or thap:FNC98_15825.
Subsystem: superpathway of seleno-compound metabolism

- Propionyl-CoA + NADP ⇌ NADPH + H+ + Acrylyl-CoA in the cytosol. Propanoyl-Coa:Nadp+ 2-Oxidoreductase, Nucleus (EC 1.3.1.-, 1.3.1.84), encoded by sur:STAUR_8160 or pses:PSCI_5565 or niy:FQ775_13560.
- Succinyl-CoA + L-Malate ⇌ Malyl-CoA + Succinate in the cytosol. Succinyl-Coa:Malate Coa-Transferase (EC 2.8.3.-, 2.8.3.22), encoded by app:CAP2UW1_2505.
Subsystem: Carbon fixation pathways in prokaryotes

- H2O + H+ + 5-Methylthioadenosine ⇌ 5'-Deoxy-5'-methylthioinosine + NH3 in the cytosol. S-Methyl-5'-Thioadenosine Amidohydrolase (EC 3.5.4.31), encoded by pstg:E8M01_26470 or pstg:E8M01_32140 or sth:STH1703 or rgi:RGI145_01995 or sti:Sthe_0262.
Subsystem: S-methyl-5'-thioadenosine degradation III

- ATP + CoA + Propionate → PPi + AMP + H+ + Propionyl-CoA in the cytosol. Propionate--Coa Ligase (EC 6.2.1.1, 6.2.1.17), encoded by rgi:RGI145_18060 or mhd:Marky_1817 or acr:Acry_1779 or rlt:Rleg2_3922.
Subsystem: beta-alanine biosynthesis II

- Sulfatide + H2O ⇌ Cerebroside + Sulfate + H+ in the cytosol. Sulfatide sulfohydrolase (EC 3.1.6.1, 3.1.6.8), encoded by vir:X953_15095.
- LacCer + H2O ⇌ alpha-D-Galactose + Glucocerebroside in the cytosol. R06099 (EC 3.2.1.23), encoded by vbh:CMV30_05015 or kpnk:BN49_2708.
Subsystem: Sphingolipid metabolism

- 18-Carbamoyl-3,5,7,9,11,13,15,17-octaoxo-octadecanoyl-[acp] + NADH + H+ ⇌ 18-Carbamoyl-9-hydroxy-3,5,7,11,13,15,17-octaoxo-octadecanoyl-[acp] + NAD in the cytosol. rxn07132 (EC 1.1.1.-), encoded by ams:AMIS_50680.
Subsystem: Tetracycline biosynthesis

- D-Ribulose5-phosphate ⇌ D-Arabinose5-phosphate in the cytosol. D-Arabinose-5-Phosphate Aldose-Ketose-Isomerase (EC 5.3.1.13), encoded by cof:FOZ74_08045 or aex:Astex_2284.
Subsystem: superpathway of (Kdo)2-lipid A biosynthesis

- NADPH + FMN + H+ ⇌ NADP + FMNH2 in the cytosol. FMN reductase (EC 1.5.1.-, 1.5.1.29, 1.5.1.38), encoded by rub:GBA63_07890 or ana:alr4777.
Subsystem: Butirosin and neomycin biosynthesis

- 3-Ketolactose + H2O ⇌ beta-D-Glucose + 3-Keto-beta-D-galactose in the cytosol. 3-Ketolactose Hydrolase (EC 3.2.1.23), encoded by vbh:CMV30_05015 or kpnk:BN49_2708.
Subsystem: lactose degradation II

- CMP-KDO + kdo2-lipid iva ⇌ Kdo3-lipid IVA + CMP + H+ in the cytosol. Cmp-3-Deoxy-D-Manno-Oct-2-Ulosonate:(Kdo)2-Lipid Iva 3-Deoxy-D-Manno-Oct-2-Ulosonate Transferase [(2->8) Glycosidic Bond-Forming] (EC 2.4.99.14), encoded by ros:CTJ15_15370 or hor:Hore_18890 or hhl:Halha_2401.
Subsystem: Kdo transfer to lipid IVA III (Chlamydia)

- 3-Hydroxybutanoyl-CoA + NADP ⇌ NADPH + H+ + Acetoacetyl-CoA in the cytosol. (S)-3-Hydroxybutanoyl-CoA:NADP+ oxidoreductase (EC 1.1.1.157, 1.1.1.36), encoded by ros:CTJ15_13335 or mor:MOC_2347.
Subsystem: acetyl-CoA fermentation to butanoate II

- H+ + H2CO3 ⇌ H2O + CO2 in the cytosol. Carbonic acid hydro-lyase (EC 4.2.1.1), encoded by mrm:A7982_13556 or man:A11S_82.
Subsystem: cyanate degradation

- Benzoyl acetyl-CoA + CoA ⇌ Benzoyl-CoA + Acetyl-CoA in the cytosol. R05506 (EC 2.3.1.-, 2.3.1.16), encoded by pla:Plav_2698.
Subsystem: Ethylbenzene degradation

- ATP + Dephospho-CoA ⇌ 2'-(5''-triphosphoribosyl)-3'-dephospho-CoA + Adenine in the cytosol. Atp:3'-Dephospho-Coa 5-Triphosphoribosyltransferase (EC 2.4.2.52, 2.7.8.25), encoded by auh:AWM75_07060.
Subsystem: citrate lyase activation

- GDP-mannose + 6-O-phosphonato-beta-D-fructofuranose ⇌ Mannosylfructose 6-phosphate + GDP in the cytosol. GDP-mannose: D-fructose-6-phosphate 2-alpha-D-mannosyltransferase (EC 2.4.1.246), encoded by mmed:Mame_02236.
Subsystem: mannosylfructose biosynthesis

- beta-D-Glucosyl-2-coumarinate + H2O ⇌ 2-Coumarinate + beta-D-Glucose in the cytosol. Beta-D-Glucosyl-2-Coumarinate Glucohydrolase (EC 3.2.1.21), encoded by noa:BKM31_32915 or lxy:O159_27230 or sde:Sde_2497.
Subsystem: Phenylpropanoid biosynthesis

- 4-Hydroxy-2-ketopimelate ⇌ Pyruvate + 4-Oxobutanoate in the cytosol. 4-Hydroxy-2-Oxo-Heptandioate Succinate Semialdehyde-Lyase (Pyruvate-Forming) (EC 4.1.2.-, 4.1.2.52), encoded by rpc:RPC_1700 or rua:D1823_21430.
Subsystem: 4-hydroxyphenylacetate degradation

- dTDP-3-oxo-4,6-dideoxy-D-glucose + L-Glutamate ⇌ dTDP-3-amino-3,4,6-trideoxy-D-glucose + 2-Oxoglutarate in the cytosol. Dtdp-3-Amino-3,4,6-Trideoxy-D-Glucose:2-Oxoglutarate Aminotransferase (EC 2.6.1.-), encoded by ahg:AHOG_15460 or plat:C6W10_35925.
Subsystem: Polyketide sugar unit biosynthesis

- Isochorismate → SALC + Pyruvate in the cytosol. Isochorismate Pyruvate-Lyase (Salicylate-Forming) (EC 4.2.99.21), encoded by amr:AM1_2333.
- H2O + Isochorismate ⇌ 2,3-Dihydroxy-2,3-dihydrobenzoate + Pyruvate in the cytosol. Isochorismate pyruvate-hydrolase (EC 3.3.2.1), encoded by azr:CJ010_17905 or thp:BG95_01290.
Subsystem: Biosynthesis of siderophore group nonribosomal peptides

- Phosphoenolpyruvate + Glycerone → Pyruvate + Glycerone-phosphate in the cytosol. Phosphoenolpyruvate:glycerone phosphotransferase (EC 2.7.1.121), encoded by smx:SM11_pD1305 or mant:BHD05_11420.
Subsystem: glycerol degradation V

- Pentalenene + 2 NADPH + 2 O2 + 2 H+ ⇌ (1R,3aR,5aS,8aR)-1,7,7-trimethyl-1,2,3,3a,5a,6,7,8-octahydrocyclopenta[c]pentalene-4-carbaldehyde + 3 H2O + 2 NADP in the cytosol. Pentalenene,Nadph:Oxygen 13-Oxidoreductase (EC 1.14.13.133), encoded by salf:SMD44_00690.
Subsystem: Sesquiterpenoid and triterpenoid biosynthesis

- S-Sulfanylglutathione + H2O + O2 → GSH + H+ + Sulfite in the cytosol. S-sulfanylglutathione:oxygen oxidoreductase (EC 1.13.11.18), encoded by hyn:F9K07_05350 or htr:EPV75_05195 or vin:AKJ08_2837.
Subsystem: sulfide oxidation III (persulfide dioxygenase)

- Resacetophenone + O2 → Formate + 2 H+ + 4-Hydroxybenzoate in the cytosol. 2,4'-dihydroxyacetophenone oxidoreductase (C-C-bond-cleaving) (EC 1.13.11.41), encoded by bpar:BN117_0079.
Subsystem: Bisphenol degradation

- Clavulanate-9-aldehyde + NADPH + H+ ⇌ Clavulanate + NADP in the cytosol. clavulanate:NADP+ oxidoreductase, encoded by sclf:BB341_07840.
Subsystem: Clavulanic acid biosynthesis

- Epiandrosterone + NAD ⇌ Androstanedione + NADH + H+ in the cytosol. epiandrosterone:NAD+ oxidoreductase (EC 1.1.1.51), encoded by span:AWL63_11370.
- NAD + DHA ⇌ 5-Androstene-3,17-dione + NADH + H+ in the cytosol. Dehydroepiandrosterone:Nad+ Oxidoreductase (EC 1.1.1.145, 1.1.1.51), encoded by span:AWL63_11370.
Subsystem: Steroid degradation

- Undecaprenyl diphospho N-acetyl-glucosamine + UDP-N-acetyl-D-mannosamine ⇌ N-Acetyl-beta-D-mannosaminyl-1,4-N-acetyl-D- glucosaminyldiphosphoundecaprenol + UDP in the cytosol. Udp-N-Acetyl-D-Mannosamine:N-Acetyl-Beta-D-Glucosaminyldiphosphoundecaprenol Beta-1,4-N-Acetylmannosaminyltransferase (EC 2.4.1.187), no gene assigned.
Subsystem: poly(ribitol phosphate) wall teichoic acid biosynthesis I (B. subtilis)

- 2 Fe2+ [extracellular] ⇌ 2 Fe2+ [cytosol]. RXN-9458.ce, no gene assigned.
Subsystem: iron reduction and absorption

- NAD + CoA + 4MOP ⇌ Isovaleryl-CoA + NADH + CO2 in the cytosol. 4-Methyl-2-Oxopentanoate:Nad+ Oxidoreductase (Coa-Mehtylpropanoylating) (EC 1.2.1.25), no gene assigned.
Subsystem: L-leucine degradation I

- Pyruvate + L-Aspartate4-semialdehyde → Dihydrodipicolinate + 2 H2O + H+ in the cytosol. L-Aspartate-4-Semialdehyde Hydro-Lyase (Adding Pyruvate And Cyclizing) (EC 4.2.1.52), no gene assigned.
Subsystem: L-lysine biosynthesis I

- Isopentenyldiphosphate + Farnesyldiphosphate → trans,trans,cis-Geranylgeranyl diphosphate + PPi + H+ in the cytosol. Farnesyl Diphosphate:Isopentenyl Diphosphate Farnesyl Cistransferase (EC 2.5.1.-), no gene assigned.
Subsystem: rubber biosynthesis

- 2 NO ⇌ O2 + N2 in the cytosol. R09996, no gene assigned.
Subsystem: nitrite-dependent anaerobic methane oxidation

- Isobutyryl-CoA + 3 H2O + H+ + 2 Malonyl-acyl-carrierprotein- ⇌ (E)-8-methyl-6-nonenoate + 4 O2 + CoA + 2 ACP in the cytosol. RXN-8926, no gene assigned.
- 9 NADPH + 8 H+ + Isobutyryl-CoA + 2 Malonyl-acyl-carrierprotein- ⇌ 5 H2O + 9 NADP + CoA + 2 ACP + (E)-8-methyl-6-nonenoate in the cytosol. rxn41088_c, no gene assigned.
Subsystem: capsaicin biosynthesis